AGORA2 Enterococcus faecalis Merz204: Valine, leucine, and isoleucine metabolism
Organism: Enterococcus faecalis Merz204
16 reactions and 8 genes.

reaction | equation | compartment | EC | gene rule | PMID
2MEBCOADH: (S)-2-methylbutanoyl-CoA:enzyme N6-(dihydrolipoyl)lysine S-(2-methylbutanoyl)transferase | 2-methylbutanoyl-CoA(4-) + dihydrolipoamide ⇌ S-(2-Methylbutanoyl)-dihydrolipoamide + CoA | cytosol | 2.3.1.168 | WU7_RS11355 | -
3MEBCOADH: 3-methylbutanoyl-CoA:enzyme N6-(dihydrolipoyl)lysine | dihydrolipoamide + Isovaleryl-CoA ⇌ S-(2-Methylbutanoyl)-dihydrolipoamide + CoA | cytosol | 2.3.1.168 | WU7_RS11355 | -
LPAMMBT2 | 2-Methyl-1-hydroxybutyl-TPP + lipoamide ⇌ S-(2-Methylbutanoyl)-dihydrolipoamide + Thiamine diphosphate | cytosol | 1.2.4.4 | WU7_RS11365 and WU7_RS11360 | -
3MOBDC2: Branched-chain alpha-keto acid dehydrogenase, E1 component, beta subunit (EC 1.2.4.4) | 3-methyl-2-oxobutanoate + H+ + Thiamine diphosphate → 2-Methyl-1-hydroxypropyl-TPP + CO2 | cytosol | 1.2.4.4 | WU7_RS11365 and WU7_RS11360 | -
LPAMMPT | 2-Methyl-1-hydroxypropyl-TPP + lipoamide ⇌ S-(2-Methylpropanoyl)-dihydrolipoamide + Thiamine diphosphate | cytosol | 1.2.4.4 | WU7_RS11360 and WU7_RS11365 | -
DHLCOALT: 2-methylpropanoyl-coa[c]:enzyme N6-(dihydrolipoyl)lysine | dihydrolipoamide + isobutyryl-CoA(4-) ⇌ S-(2-Methylpropanoyl)-dihydrolipoamide + CoA | cytosol | 2.3.1.168 | WU7_RS11355 | -
3MOPDC2: 3 methyl 2 oxopentanoate decarboxylase | 3-methyl-2-oxopentanoate + H+ + Thiamine diphosphate → 2-Methyl-1-hydroxybutyl-TPP + CO2 | cytosol | 1.2.4.4 | WU7_RS11365 and WU7_RS11360 | -
4MOPDC2: 4-methyl-2-oxopentanoate decarboxylase | 4-methyl-2-oxopentanoate + H+ + Thiamine diphosphate → 3-Methyl-1-hydroxybutyl-TPP + CO2 | cytosol | 1.2.4.4 | WU7_RS11365 and WU7_RS11360 | -
LPAMMBT | 3-Methyl-1-hydroxybutyl-TPP + lipoamide ⇌ S-(3-Methylbutanoyl)-dihydrolipoamide + Thiamine diphosphate | cytosol | 1.2.4.4 | WU7_RS11365 and WU7_RS11360 | -
ACLS_a: pyruvatethiamin diphosphate acetaldehydetransferase | H+ + Pyruvate + Thiamine diphosphate → CO2 + Hydroxy ethyl Thiamin diphosphate | cytosol | 2.2.1.6 | WU7_RS09475 or (WU7_RS10225 and WU7_RS10220) | -
LPAMS: Lipoamide synthase | S-Acetyldihydrolipoamide + Thiamine diphosphate → Hydroxy ethyl Thiamin diphosphate + lipoamide | cytosol | 1.2.4.1 | WU7_RS10220 and WU7_RS10225 | -
ILETA: Isoleucine Transaminase | 2-Oxoglutarate + L-isoleucine ⇌ 3-methyl-2-oxopentanoate + L-glutamate | cytosol | 2.6.1.42 | 1169249.3.1695_18.peg | -
LEUTA: Leucine Transaminase | 2-Oxoglutarate + L-leucine ⇌ 4-methyl-2-oxopentanoate + L-glutamate | cytosol | 2.6.1.42, 2.6.1.6, 2.6.1.67 | 1169249.3.1695_18.peg | -
VALTA: Valine Transaminase | 2-Oxoglutarate + L-valine ⇌ 3-methyl-2-oxobutanoate + L-glutamate | cytosol | 2.6.1.42, 2.6.1.6 | 1169249.3.1695_18.peg | -
MMSAD1: methylmalonate-semialdehyde dehydrogenase | 2-methyl-3-oxopropanoate + CoA + NAD+ → CO2 + NADH + Propanoyl-CoA | cytosol | 1.2.1.27 | WU7_RS13370 | -
MMSAD3: methylmalonate-semialdehyde dehydrogenase (malonic semialdehyde) | CoA + 3-oxopropanoate + NAD+ → Acetyl-CoA + CO2 + NADH | cytosol | 1.2.1.27 | WU7_RS13370 | -

Genes: WU7_RS11355, WU7_RS11365, WU7_RS11360, WU7_RS09475, WU7_RS10225, WU7_RS10220, 1169249.3.1695_18.peg, WU7_RS13370